A KEGG organism pathway
Organism: Rhizobium sp. ACO-34A (Prokaryotes > Bacteria > Alphaproteobacteria > Rhizobium)
Genes are placed on KEGG's reference pathway by orthology. The organism may not use every step.
Only part of this genome's gene assignments is listed here.

Reactions
- Phenylpyruvate <=> L-Phenylalanine. L-Phenylalanine + 2-Oxoglutarate <=> Phenylpyruvate + L-Glutamate (R00694, EC 2.6.1.1). Catalysed by aspartate aminotransferase: ACO34A_00610.
- Phenylacetaldehyde <=> Phenylacetic acid. Phenylacetaldehyde + NAD+ + H2O <=> Phenylacetic acid + NADH + H+ (R02536, EC 1.2.1.39). Catalysed by phenylacetaldehyde dehydrogenase: ACO34A_00435.
- D-Phenylalanine <=> Phenylpyruvate. D-Phenylalanine + 2-Oxoglutarate <=> Phenylpyruvate + D-Glutamate (R01582, EC 2.6.1.21). Catalysed by D-alanine transaminase: ACO34A_13940.

The pathway described above: Phenylalanine metabolism - Rhizobium sp. ACO-34A
KEGG pathway rhia00360
Class: Metabolism > Amino acid metabolism
